One subsystem of 213.62 (emmamglass/Bacterial_Pathogens_GENRE_Database), a genome-scale metabolic model of Helicobacter cinaedi: 5 reactions and 7 genes.
The model file names no subsystems; reactions are grouped by the subsystem or pathway that their identifiers have in BiGG, VMH, KEGG or MetaCyc, so a group may be only a fragment of its pathway.
Gene identifiers with a prefix, such as hcb:HCBAA847_1727, appear to be sequence matches in KEGG and can belong to other species.

reaction | equation | compartment | EC | gene rule | PMID
hydrogen-sulfide:flavocytochrome c oxidoreductase | 2 Cytochrome c3+ + H2S ⇌ S + 2 Cytochrome c2+ + H+ | cytosol | 1.8.2.3 | hcb:HCBAA847_1727 | -
dimethyl sulfide:menaquinone oxidoreductase | Methyl sulfide + H2O + mql7 ⇌ DMSO + Menaquinol | cytosol | 1.8.5.3 | lri:NCTC12151_02829 | -
thiosulfate:cyanide sulfurtranserase | HCN + H2S2O3 ⇌ Thiocyanate + H+ + Sulfite | cytosol | 2.8.1.1 | hhe:HH_0922 or hcp:HCN_0183 | -
alkanesulfonate, reduced-FMN:oxygen oxidoreductase | Alkanesulfonate + O2 + FMNH2 ⇌ H2O + FMN + Sulfite + RCHO | cytosol | 1.14.14.5 | ret:RHE_PB00125 or pnp:IJ22_00430 | -
3'-Phospho-5'-Adenylyl Sulfate 3'-Phosphohydrolase | H2O + 3-phosphoadenylylsulfate → Phosphate + APS | cytosol | 3.1.3.7 | bxy:BXY_30690 | -

Genes: hcb:HCBAA847_1727, lri:NCTC12151_02829, hhe:HH_0922, hcp:HCN_0183, bxy:BXY_30690, ret:RHE_PB00125, pnp:IJ22_00430

Subsystem: Sulfur metabolism